SRR9274623.asm1 (Gibbons-Lab/2021_microbiome_course_data): Arginine and proline metabolism
Organism: an organism or community that the file does not name
27 reactions and 18 genes.
The model file names no subsystems; reactions are grouped by the subsystem or pathway that their identifiers have in BiGG, VMH, KEGG or MetaCyc, so a group may be only a fragment of its pathway.

1. 4-aminobutyrate transaminase (ABTA), EC 2.6.1.19
   4-Aminobutanoate + 2-Oxoglutarate => L-Glutamate + Succinic semialdehyde  (cytosol)
   Genes: k141_33_83
   Rhea 23352, 23353; KEGG R01648; MetaNetX MNXR95186

2. N-acetylglutamate synthase (ACGS), EC 2.3.1.1
   Acetyl-CoA + L-Glutamate => N-Acetyl-L-glutamate + CoA + H+  (cytosol)
   Genes: k141_33_81 or k141_33_82
   Rhea 24292, 24293; KEGG R00259; MetaNetX MNXR95259

3. Acetylglutamate kinase (ACGK), EC 2.7.2.8
   N-Acetyl-L-glutamate + ATP => N-Acetyl-L-glutamyl 5-phosphate + ADP  (cytosol)
   Genes: k141_33_82
   Rhea 14629, 14630; KEGG R02649; MetaNetX MNXR95256

4. N-acetyl-g-glutamyl-phosphate reductase (AGPR), EC 1.2.1.38
   N-Acetyl-L-glutamate 5-semialdehyde + NADP+ + Phosphate <=> N-Acetyl-L-glutamyl 5-phosphate + H+ + NADPH  (cytosol)
   Genes: k141_33_80
   Rhea 21588, 21589; KEGG R03443; MetaNetX MNXR95530

5. Acetylornithine transaminase (ACOTA), EC 2.6.1.11
   N2-Acetyl-L-ornithine + 2-Oxoglutarate <=> N-Acetyl-L-glutamate 5-semialdehyde + L-Glutamate  (cytosol)
   Genes: k141_33_83
   Rhea 18049, 18050; KEGG R02283; MetaNetX MNXR95388

6. Glutamate 5-kinase (GLU5K), EC 2.7.2.11
   ATP + L-Glutamate => ADP + L-Glutamate 5-phosphate  (cytosol)
   Genes: k141_33_104 or k141_5_55
   Rhea 14877, 14878; KEGG R00239; MetaNetX MNXR100277

7. Glutamate-5-semialdehyde dehydrogenase (G5SD), EC 1.2.1.41
   L-Glutamate 5-phosphate + H+ + NADPH => L-Glutamate 5-semialdehyde + NADP+ + Phosphate  (cytosol)
   Genes: k141_33_104
   Rhea 19541, 19542; KEGG R03313; MetaNetX MNXR99896

8. L-glutamate 5-semialdehyde dehydratase (spontaneous) (G5SADs)
   L-Glutamate 5-semialdehyde => 1-Pyrroline-5-carboxylate + H2O + H+  (cytosol)
   Genes: none (spontaneous)
   Rhea 28234, 28235; KEGG R03314; MetaNetX MNXR99897

9. Pyrroline-5-carboxylate reductase (P5CR), EC 1.5.1.2
   1-Pyrroline-5-carboxylate + 2 H+ + NADPH => NADP+ + L-Proline  (cytosol)
   Genes: k141_14_60
   Rhea 14109, 14110; KEGG R01251; MetaNetX MNXR102302

10. Pyrroline-5-carboxylate reductase(nadh) (P5CRx), EC 1.5.1.2, 1.5.99.8
   1-Pyrroline-5-carboxylate + 2 H+ + NADH => NAD+ + L-Proline  (cytosol)
   Genes: k141_14_60
   Rhea 14105, 14106; KEGG R01248; MetaNetX MNXR102303

11. Ornithine transaminase (ORNTA), EC 2.6.1.13
   2-Oxoglutarate + Ornithine <=> L-Glutamate 5-semialdehyde + L-Glutamate  (cytosol)
   Genes: k141_33_83
   Rhea 25160, 25161; KEGG R00667; MetaNetX MNXR102220

12. Glutamate 5 semialdehyde dehydrogenase (G5SD2), EC 1.2.1.41
   L-Glutamate 5-phosphate + H+ + NADH => L-Glutamate 5-semialdehyde + NAD+ + Phosphate  (cytosol)
   Genes: k141_33_104
   MetaNetX MNXR99898

13. Succinate-semialdehyde dehydrogenase (NAD) (SSALx), EC 1.2.1.16, 1.2.1.24
   H2O + NAD+ + Succinic semialdehyde => 2 H+ + NADH + Succinate  (cytosol)
   Genes: k141_18_68
   Rhea 13217, 13218; KEGG R00713; MetaNetX MNXR104540

14. Succinate-semialdehyde dehydrogenase (NADP) (SSALy), EC 1.2.1.16, 1.2.1.79
   H2O + NADP+ + Succinic semialdehyde => 2 H+ + NADPH + Succinate  (cytosol)
   Genes: k141_18_68
   Rhea 13213, 13214; KEGG R00714; MetaNetX MNXR104541

15. Acetylornithine deacetylase (ACODA), EC 3.5.1.14, 3.5.1.16
   N2-Acetyl-L-ornithine + H2O => Acetate + Ornithine  (cytosol)
   Genes: k141_33_19 or k141_33_81
   Rhea 15941, 15942; KEGG R00669; MetaNetX MNXR95377

16. Ornithine carbamoyltransferase (OCBT), EC 2.1.3.3
   Carbamoyl phosphate + Ornithine <=> L-Citrulline + H+ + Phosphate  (cytosol)
   Genes: k141_33_84
   Rhea 19513, 19514; KEGG R01398; MetaNetX MNXR102137

17. Argininosuccinate synthase (ARGSS), EC 6.3.4.5
   L-Aspartate + ATP + L-Citrulline => AMP + N(omega)-(L-Arginino)succinate + H+ + Diphosphate  (cytosol)
   Genes: k141_33_86 or k141_33_87
   Rhea 10932, 10933; KEGG R01954; MetaNetX MNXR138060

18. Argininosuccinate lyase (ARGSL), EC 4.3.2.1
   N(omega)-(L-Arginino)succinate <=> L-Arginine + Fumarate  (cytosol)
   Genes: k141_14_120 or k141_33_87
   Rhea 24020, 24021; KEGG R01086; MetaNetX MNXR138059

19. L Arginine pyruvate transaminase (ARUH), EC 2.6.1.84
   L-Arginine + Pyruvate <=> 2-Oxoarginine + L-Alanine  (cytosol)
   Genes: k141_5_54
   Rhea 13833, 13834; KEGG R08197; MetaNetX MNXR96038

20. Carbamoyl-phosphate synthase (glutamine-hydrolysing) (CBPS), EC 6.3.5.5
   2 ATP + L-Glutamine + H2O + Bicarbonate => 2 ADP + Carbamoyl phosphate + L-Glutamate + 2 H+ + Phosphate  (cytosol)
   Genes: k141_13_165 or k141_14_139 or k141_14_140 or (k141_14_139 and k141_14_140) or (k141_14_139 and k141_5_87)
   Rhea 18633, 18634; KEGG R00575; MetaNetX MNXR96485

21. 5-methylthioribose kinase (MTRK), EC 2.7.1.100
   5-Methylthio-D-ribose + ATP => 5-Methylthio-5-deoxy-D-ribose 1-phosphate + ADP + H+  (cytosol)
   Rhea 22312, 22313; KEGG R04143; MetaNetX MNXR101760

22. 5-methylthioribose-1-phosphate isomerase (MTRI), EC 5.3.1.23
   5-Methylthio-5-deoxy-D-ribose 1-phosphate <=> 5-Methylthio-5-deoxy-D-ribulose 1-phosphate  (cytosol)
   Rhea 19989, 19990; KEGG R04420; MetaNetX MNXR101759

23. 5-Methylthio-5-deoxy-D-ribulose 1-phosphate dehydratase (MDRPD), EC 4.2.1.109
   5-Methylthio-5-deoxy-D-ribulose 1-phosphate => 2,3-diketo-5-methylthio-1-phosphopentane + H2O  (cytosol)
   Rhea 15549, 15550; KEGG R07392; MetaNetX MNXR125830

24. L erythro 4 Hydroxyglutamate2 oxoglutarate aminotransferase (EHGLAT), EC 2.6.1.23
   2-Oxoglutarate + L erythro 4 Hydroxyglutamate => 4 Hydroxy 2 oxoglutarate + L-Glutamate  (cytosol)
   Genes: k141_5_54
   MetaNetX MNXR97908

25. L hydroxyproline reductase  NADP (HPROb), EC 1.5.1.12, 1.5.1.2
   L 1 Pyrroline 3 hydroxy 5 carboxylate + 2 H+ + NADPH <=> Trans 4 Hydroxy L proline + NADP+  (cytosol)
   Genes: k141_14_60
   KEGG R03293; MetaNetX MNXR100699

26. Trans-4-Hydroxy-L-proline:NAD+ 5-oxidoreductase Arginine and proline metabolism EC:1.5.1.2 (HPROx), EC 1.5.1.12
   Trans 4 Hydroxy L proline + NAD+ <=> L 1 Pyrroline 3 hydroxy 5 carboxylate + 2 H+ + NADH  (cytosol)
   Genes: k141_14_60
   KEGG R03291; MetaNetX MNXR100698

27. PY5CDHE
   L 1 Pyrroline 3 hydroxy 5 carboxylate + 2 H2O + NADP+ => L erythro 4 Hydroxyglutamate + H+ + NADPH  (cytosol)